unknown_taxon_SEED_model (freiburgermsu/CommScores): Fatty acid elongation
Organism: an organism or community that the file does not name
19 reactions and 12 genes.
The model file names no subsystems; reactions are grouped by the subsystem or pathway that their identifiers have in BiGG, VMH, KEGG or MetaCyc, so a group may be only a fragment of its pathway.

reaction | equation | compartment | EC | gene rule | PMID
(S)-3-Hydroxyhexadecanoyl-CoA:NAD+ oxidoreductase | NAD + (S)-3-Hydroxyhexadecanoyl-CoA <=> NADH + H+ + 3-Oxopalmitoyl-CoA | cytosol | 1.1.1.211, 1.1.1.35 | EL_S16_assembly.RAST.CDS.1552 or EL_S16_assembly.RAST.CDS.3435 | -
myristoyl-CoA:acetylCoA C-myristoyltransferase | CoA + 3-Oxopalmitoyl-CoA => Acetyl-CoA + Myristoyl-CoA | cytosol | 2.3.1.155, 2.3.1.16 | EL_S16_assembly.RAST.CDS.1551 or EL_S16_assembly.RAST.CDS.1551_mRNA or EL_S16_assembly.RAST.CDS.3434 or EL_S16_assembly.RAST.CDS.3434_mRNA | -
butanoyl CoA acetyl CoA C butanoyltransferase | Acetyl-CoA + Butyryl-CoA <=> CoA + 3-Oxohexanoyl-CoA | cytosol | 2.3.1.16, 2.3.1.9 | (EL_S16_assembly.RAST.CDS.1551 or EL_S16_assembly.RAST.CDS.1551_mRNA or EL_S16_assembly.RAST.CDS.3434 or EL_S16_assembly.RAST.CDS.3434_mRNA) or (EL_S16_assembly.RAST.CDS.1481 or EL_S16_assembly.RAST.CDS.1481_mRNA or EL_S16_assembly.RAST.CDS.1675 or EL_S16_assembly.RAST.CDS.1675_mRNA) | -
(S)-Hydroxyhexanoyl-CoA:NAD+ oxidoreductase | NAD + (S)-Hydroxyhexanoyl-CoA <=> NADH + H+ + 3-Oxohexanoyl-CoA | cytosol | 1.1.1.211, 1.1.1.35 | EL_S16_assembly.RAST.CDS.1552 or EL_S16_assembly.RAST.CDS.3435 | -
(S)-Hydroxydecanoyl-CoA hydro-lyase | (S)-Hydroxydecanoyl-CoA <=> H2O + (2E)-Decenoyl-CoA | cytosol | 4.2.1.17, 4.2.1.74 | EL_S16_assembly.RAST.CDS.1552 or EL_S16_assembly.RAST.CDS.3435 | -
(S)-3-Hydroxydodecanoyl-CoA hydro-lyase | (S)-3-Hydroxydodecanoyl-CoA <=> H2O + (2E)-Dodecenoyl-CoA | cytosol | 4.2.1.17, 4.2.1.74 | EL_S16_assembly.RAST.CDS.1552 or EL_S16_assembly.RAST.CDS.3435 | -
(S)-3-Hydroxytetradecanoyl-CoA:NAD+ oxidoreductase | NAD + (S)-3-Hydroxytetradecanoyl-CoA <=> NADH + H+ + 3-Oxotetradecanoyl-CoA | cytosol | 1.1.1.211, 1.1.1.35 | EL_S16_assembly.RAST.CDS.1552 or EL_S16_assembly.RAST.CDS.3435 | -
Lauroyl-CoA:acetyl-CoA C-acyltransferase | CoA + 3-Oxotetradecanoyl-CoA => Acetyl-CoA + Lauroyl-CoA | cytosol | 2.3.1.16 | EL_S16_assembly.RAST.CDS.1551 or EL_S16_assembly.RAST.CDS.1551_mRNA or EL_S16_assembly.RAST.CDS.3434 or EL_S16_assembly.RAST.CDS.3434_mRNA | -
(S)-3-Hydroxyhexadecanoyl-CoA hydro-lyase | (S)-3-Hydroxyhexadecanoyl-CoA <=> H2O + (2E)-Hexadecenoyl-CoA | cytosol | 4.2.1.17, 4.2.1.74 | EL_S16_assembly.RAST.CDS.1552 or EL_S16_assembly.RAST.CDS.3435 | -
(S)-Hydroxydecanoyl-CoA:NAD+ oxidoreductase | NAD + (S)-Hydroxydecanoyl-CoA <=> NADH + H+ + 3-Oxodecanoyl-CoA | cytosol | 1.1.1.211, 1.1.1.35 | EL_S16_assembly.RAST.CDS.1552 or EL_S16_assembly.RAST.CDS.3435 | -
Octanoyl-CoA:acetyl-CoA C-acyltransferase | CoA + 3-Oxodecanoyl-CoA => Acetyl-CoA + Octanoyl-CoA | cytosol | 2.3.1.16 | EL_S16_assembly.RAST.CDS.1551 or EL_S16_assembly.RAST.CDS.1551_mRNA or EL_S16_assembly.RAST.CDS.3434 or EL_S16_assembly.RAST.CDS.3434_mRNA | -
(S)-Hydroxyoctanoyl-CoA hydro-lyase | (S)-Hydroxyoctanoyl-CoA <=> H2O + (2E)-Octenoyl-CoA | cytosol | 4.2.1.17, 4.2.1.74 | EL_S16_assembly.RAST.CDS.1552 or EL_S16_assembly.RAST.CDS.3435 | -
Palmitoyl-CoA hydrolase | H2O + Palmitoyl-CoA => CoA + H+ + Palmitate | cytosol | 3.1.2.2, 3.1.2.22 | EL_S16_assembly.RAST.CDS.2743 or EL_S16_assembly.RAST.CDS.2743_mRNA | -
(S)-3-Hydroxydodecanoyl-CoA:NAD+ oxidoreductase | NAD + (S)-3-Hydroxydodecanoyl-CoA <=> NADH + H+ + 3-Oxododecanoyl-CoA | cytosol | 1.1.1.211, 1.1.1.35 | EL_S16_assembly.RAST.CDS.1552 or EL_S16_assembly.RAST.CDS.3435 | -
Decanoyl-CoA:acetyl-CoA C-acyltransferase | CoA + 3-Oxododecanoyl-CoA => Acetyl-CoA + Decanoyl-CoA | cytosol | 2.3.1.16 | EL_S16_assembly.RAST.CDS.1551 or EL_S16_assembly.RAST.CDS.1551_mRNA or EL_S16_assembly.RAST.CDS.3434 or EL_S16_assembly.RAST.CDS.3434_mRNA | -
(S)-3-Hydroxytetradecanoyl-CoA hydro-lyase | (S)-3-Hydroxytetradecanoyl-CoA <=> H2O + (2E)-Tetradecenoyl-CoA | cytosol | 4.2.1.17, 4.2.1.74 | EL_S16_assembly.RAST.CDS.1552 or EL_S16_assembly.RAST.CDS.3435 | -
(S)-Hydroxyhexanoyl-CoA hydro-lyase | (S)-Hydroxyhexanoyl-CoA <=> H2O + (2E)-Hexenoyl-CoA | cytosol | 4.2.1.-, 4.2.1.17, 4.2.1.74 | EL_S16_assembly.RAST.CDS.1552 or EL_S16_assembly.RAST.CDS.3435 | -
(S)-Hydroxyoctanoyl-CoA:NAD+ oxidoreductase | NAD + (S)-Hydroxyoctanoyl-CoA <=> NADH + H+ + 3-Oxooctanoyl-CoA | cytosol | 1.1.1.211, 1.1.1.35 | EL_S16_assembly.RAST.CDS.1552 or EL_S16_assembly.RAST.CDS.3435 | -
Hexanoyl-CoA:acetyl-CoA C-acyltransferase | CoA + 3-Oxooctanoyl-CoA => Acetyl-CoA + Hexanoyl-CoA | cytosol | 2.3.1.16 | EL_S16_assembly.RAST.CDS.1551 or EL_S16_assembly.RAST.CDS.1551_mRNA or EL_S16_assembly.RAST.CDS.3434 or EL_S16_assembly.RAST.CDS.3434_mRNA | -

Genes: EL_S16_assembly.RAST.CDS.1552, EL_S16_assembly.RAST.CDS.3435, EL_S16_assembly.RAST.CDS.1551, EL_S16_assembly.RAST.CDS.1551_mRNA, EL_S16_assembly.RAST.CDS.3434, EL_S16_assembly.RAST.CDS.3434_mRNA, EL_S16_assembly.RAST.CDS.2743, EL_S16_assembly.RAST.CDS.2743_mRNA, EL_S16_assembly.RAST.CDS.1481, EL_S16_assembly.RAST.CDS.1481_mRNA, EL_S16_assembly.RAST.CDS.1675, EL_S16_assembly.RAST.CDS.1675_mRNA